AGORA 1.03 Kluyvera ascorbata ATCC 33433: genome-scale metabolic model of Kluyvera ascorbata ATCC 33433
AGORA reconstructs the metabolism of human gut microbes semi-automatically (Magnusdottir et al. 2017, PMID 27893703).

The model has 1782 reactions, 1414 metabolites and 1239 genes. Metabolites by compartment: cytosol 1219, extracellular space 195.

Subsystems (reactions, genes):
- Transport, extracellular: 237, 278
- Glycerophospholipid metabolism: 226, 31
- Exchange/demand reaction: 206, 106
- Fatty acid synthesis: 129, 15
- Nucleotide interconversion: 76, 46
- Arginine and proline metabolism: 38, 43
- Glycolysis/gluconeogenesis: 37, 57
- Cell wall biosynthesis: 37, 24
- Vitamin B12 metabolism: 33, 23
- Lipopolysaccharide biosynthesis: 30, 23
- Phenylalanine metabolism: 28, 34
- Valine, leucine, and isoleucine metabolism: 27, 25
- Pyruvate metabolism: 27, 45
- Pentose phosphate pathway: 26, 29
- Folate metabolism: 26, 22
- Reactions with no subsystem: 25, 62
- Citric acid cycle: 24, 31
- Methionine and cysteine metabolism: 24, 25
- Pyrimidine synthesis: 24, 20
- Ubiquinone and other terpenoid-quinone biosynthesis: 21, 21
- Glycine, serine, alanine, and threonine metabolism: 21, 37
- Starch and sucrose metabolism: 21, 19
- NAD metabolism: 20, 19
- Pentose and glucuronate interconversions: 18, 27
- Peptide metabolism: 18, 8
- Histidine metabolism: 17, 16
- Pyrimidine catabolism: 17, 13
- Tyrosine metabolism: 16, 33
- Fructose and mannose metabolism: 16, 20
- Propanoate metabolism: 14, 20
- Vitamin B2 metabolism: 14, 14
- Terpenoid backbone biosynthesis: 14, 9
- Glyoxylate and dicarboxylate metabolism: 14, 21
- CoA synthesis: 13, 11
- Vitamin B6 metabolism: 13, 14
- Tryptophan metabolism: 13, 14
- Aminosugar metabolism: 13, 16
- Purine synthesis: 13, 13
- Alanine and aspartate metabolism: 12, 26
- Purine catabolism: 11, 13
- Galactose metabolism: 10, 13
- Fatty acid oxidation: 9, 9
- Lysine metabolism: 9, 10
- Thiamine metabolism: 9, 10
- Heme synthesis: 9, 9
- Glutathione metabolism: 8, 14
- Glutamate metabolism: 8, 12
- Benzoate degradation: 7, 10
- Ascorbate and aldarate metabolism: 7, 7
- Urea cycle: 7, 10
- Biotin metabolism: 6, 11
- Plant polysaccharide degradation: 6, 3
- Sulfur metabolism: 6, 8
- Unassigned: 6, 8
- Others: 5, 11
- Cholesterol metabolism: 5, 4
- Nitrogen metabolism: 5, 13
- beta-Alanine metabolism: 4, 8
- Nucleotide salvage pathway: 4, 5
- Butanoate metabolism: 3, 5
- Aminobenzoate degradation: 3, 5
- Methane metabolism: 3, 2
- Tetrahydrobiopterin metabolism: 3, 3
- Miscellaneous: 3, 4
- Inositol phosphate metabolism: 3, 1
- ROS detoxification: 3, 5
- Nucleotide sugar metabolism: 2, 2
- tRNA Charging: 2, 2
- Squalene and cholesterol synthesis: 2, 3
- CoA catabolism: 2, 2
- Vitamin A metabolism: 2, 9
- Selenoamino acid metabolism: 2, 2
- Tropane, piperidine and pyridine alkaloid biosynthesis: 1, 1
- Phosphonate and phosphinate metabolism: 1, 1
- Biosynthesis of siderophore group nonribosomal peptides: 1, 2
- O-Glycan degradation: 1, 4
- Aminophosphonate metabolism: 1, 1
- Oxidative phosphorylation: 1, 1
- Lipoate metabolism: 1, 2
- Carbon fixation in photosynthetic organisms: 1, 1
- Steroid metabolism: 1, 1
- Bile acid synthesis: 1, 8

Biomass reaction biomass383: 0.0030965 10-Formyltetrahydrofolate + 0.0030965 2-Demethylmenaquinone 8 + 0.0030965 5-Methyltetrahydrofolate + 0.0030965 acyl carrier protein + 0.025011 Peptidoglycan polymer (n subunits) + 0.0030965 Adenosylcobalamin + 0.42793 L-alanine + 0.0030965 S-Adenosyl-L-methionine + 0.2467 L-argininium(1+) + 0.20083 L-asparagine + 0.20083 L-aspartate(1-) + 40.1102 ATP + 0.0030965 calcium(2+) + 0.0030965 Chloride + 0.010648 cardiolipin (tetraoctadecanoyl, n-C18:0) + 0.010648 cardiolipin (14-methyl-hexadecanoyl, anteiso-C17) + 0.010648 cardiolipin (15-methyl-hexadecanoyl, iso-C17) + 0.0030965 Coenzyme A + 0.0030965 Co2+ + 0.025011 core oligosaccharide lipid A + 0.084104 CTP + 0.0030965 Cu2+ + 0.076146 L-cysteine + 0.014629 dATP + 0.017411 dCTP + 0.017411 dGTP + DNA replication + 0.014629 dTTP + 0.0030965 Flavin adenine dinucleotide oxidized + 0.0030965 Fe2+ + 0.0030965 Fe3+ + 0.21909 L-glutamine + 0.21909 L-glutamate(1-) + 0.50987 Glycine + 0.0030965 Reduced glutathione + 0.13541 GTP + 35.5403 Water + 0.079264 L-histidine + 0.2418 L-isoleucine + 0.0030965 potassium + 0.37539 L-leucine + 0.28544 L-lysinium(1+) + 0.1278 L-methionine + 0.0030965 magnesium + 0.0030965 Mn2+ + 0.0030965 Menaquinone 8 + 0.0030965 Nicotinamide adenine dinucleotide + 0.0030965 Nicotinamide adenine dinucleotide phosphate + 0.010648 phosphatidylethanolamine (dioctadecanoyl, n-C18:0) + 0.010648 Phosphatidylethanolamine (14-methyl-hexadecanoyl, anteiso-C17) + 0.010648 Phosphatidylethanolamine (15-methyl-hexadecanoyl, iso-C17) + 0.010648 Phosphatidylglycerol (dioctadecanoyl, n-C18:0) + 0.010648 Phosphatidylglycerol (14-methyl-hexadecanoyl, anteiso-C17) + 0.010648 Phosphatidylglycerol (15-methyl-hexadecanoyl, iso-C17) + 0.15452 L-phenylalanine + 0.0030965 Protoheme + 0.18435 L-proline + Protein biosynthesis + 0.0030965 Putrescine + 0.0030965 Pyridoxal 5-phosphate + 0.0030965 Ubiquinone-8 + 0.0030965 Riboflavin + RNA transcription + 0.17946 L-serine + 0.0030965 Siroheme + 0.0030965 sulfate + 0.0030965 Spermidine + 0.0030965 5,6,7,8-Tetrahydrofolate + 0.0030965 Thiamine diphosphate + 0.21107 L-threonine + 0.047202 L-tryptophan + 0.12068 L-tyrosine + 0.025011 Undecaprenyl diphosphate + 0.090832 UTP + 0.35223 L-valine + 0.0030965 Zinc => 0.025011 Peptidoglycan polymer (n-1 subunits) + 40 ADP + 0.0030965 apoprotein + Produced biomass + 0.0030965 Cobinamide + 0.0030965 5,6-Dimethylbenzimidazole + 40 proton + 39.9969 hydrogenphosphate + 0.4846 Diphosphate